Lysine biosynthesis in Gordonia polyisoprenivorans VH2
Subsystem of KBase model GCF_000247715.1, a genome-scale metabolic model of Gordonia polyisoprenivorans VH2. It holds 8 reactions and 5 genes.
The model file names no subsystems; reactions are grouped by the subsystem or pathway that their identifiers have in BiGG, VMH, KEGG or MetaCyc, so a group may be only a fragment of its pathway.

1. rxn03012 (rxn03012_c0), EC 3.5.99.-
   L-2-Amino-6-oxopimelate => H2O + H+ + tetrahydrodipicolinate  (cytosol)

2. Succinyl-CoA:2,3,4,5-tetrahydropyridine-2,6-dicarboxylate N-succinyltransferase (rxn03031_c0), EC 2.3.1.117
   CoA + N-Succinyl-L-2-amino-6-oxopimelate => H2O + Succinyl-CoA + tetrahydrodipicolinate  (cytosol)
   Genes: dapD [GPOL_RS15630]

3. N-Succinyl-LL-2,6-diaminoheptanedioate amidohydrolase (rxn01973_c0), EC 3.5.1.18
   H2O + N-Succinyl-L-2,6-diaminopimelate <=> Succinate + LL-2,6-Diaminopimelate  (cytosol)
   Genes: dapE [GPOL_RS15615]

4. LL-2,6-Diaminoheptanedioate 2-epimerase (rxn01974_c0), EC 5.1.1.7
   LL-2,6-Diaminopimelate <=> meso-2,6-Diaminopimelate  (cytosol)
   Genes: dapF [GPOL_RS10560]

5. meso-2,6-diaminoheptanedioate carboxy-lyase (L-lysine-forming) (rxn00313_c0), EC 4.1.1.20
   H+ + meso-2,6-Diaminopimelate => CO2 + L-Lysine  (cytosol)
   Genes: lysA [GPOL_RS08935]

6. UDP-N-acetylmuramoyl-L-alanyl-D-glutamate:(L)-meso-2,6-diaminoheptanedioate gamma-ligase (ADP-forming) (rxn02011_c0), EC 6.3.2.13
   ATP + meso-2,6-Diaminopimelate + UDP-N-acetylmuramoyl-L-alanyl-D-glutamate => ADP + Phosphate + H+ + UDP-N-acetylmuramoyl-L-alanyl-D-gamma-glutamyl-meso-2-6-diaminopimelate  (cytosol)

7. UDP-N-acetylmuramoyl-L-alanyl-D-glutamyl-meso-2,6-diaminoheptanedioate:D-alanyl-D-alanine ligase(ADP-forming) (rxn03164_c0), EC 6.3.2.10, 6.3.2.15
   ATP + Ala-Ala + UDP-N-acetylmuramoyl-L-alanyl-D-gamma-glutamyl-meso-2-6-diaminopimelate => ADP + Phosphate + H+ + UDP-N-acetylmuramoyl-L-alanyl-D-glutamyl-6-carboxy-L-lysyl-D-alanyl- D-alanine  (cytosol)
   Genes: GPOL_RS13950

8. 2,3,4,5-Tetrahydrodipicolinate:NADP+ oxidoreductase (rxn02929_c0), EC 1.3.1.26
   NADPH + H+ + Dihydrodipicolinate => NADP + tetrahydrodipicolinate  (cytosol)